Pathway: Sulfur cycle - Listeria monocytogenes 10403S (serotype 1/2a)
KEGG pathway lmt01320
Organism: Listeria monocytogenes 10403S (serotype 1/2a) (Prokaryotes > Bacteria > Bacilli > Listeria)
Derived from the reference map by orthology, which does not show that the pathway is active here.
Class: Pathway map

## Reactions
* Hydrogen sulfide => L-Cysteine. O-Acetyl-L-serine + Hydrogen sulfide <=> L-Cysteine + Acetate (R00897, EC 2.5.1.47). Catalysed by cysteine synthase: LMRG_02645.

## Modules complete in this genome
* Cysteine biosynthesis, serine => cysteine (M00021)
